Cardiolipin Biosynthesis CL(14:1(9Z)/14:1(11Z)/14:1(11Z)/20:0) (SMP0009488, PW010346)

Organism: Saccharomyces cerevisiae
Category: Metabolite Pathway / Metabolic

Description
The biosynthesis of cardiolipin (CL) begins in the endoplasmic reticulum. Glycerone phosphate interacts with an NADPH resulting in the release of NADP and glycerol 3-phosphate. Glycerol 3-phosphate reacts with glycerol-3-phosphate O-acyltransferase resulting in the release of 1-acyl-sn-glycerol 3-phosphate (lysophosphatidic acid or LysoPA). The resulting compound reacts with an acyl-CoA via lysophosphatidate acyltransferase, resulting in the release of a phosphatidic acid (PA or 1,2-diacyl-sn-glycerol 3-phosphate). Phosphatidic acid is transported to the mitochondrial outer membrane. Once in, it gets transported into the mitochondrial inner membrane. The phosphatidic acid reacts with cytidine triphosphate through a phosphatidate cytidyltransferase resulting in the release of a CDP-diacylglycerol (CDP-DG). The resulting compound reacts with a glycerol 3-phosphate through a CDP-diacylglycerol-glycerol-3-phosphate 3-phosphatidyltransferase resulting in the release of cytidine monophosphate and phosphatidylglycerophosphate (PGP). PGP reacts with phosphatidylglycerophosphatase GEP4 resulting in the release of phosphatidylglycerol (PG). PG reacts with a CDP-DG through a cardiolipin synthase resulting in the release of CL and cytidine monophosphate. Cardiolipin remodelling begins with the removal of an acyl chain to form 1-monolysocardiolipin (1-MLCL) via the lipase Cld1p. This is followed by the enzyme Taz1p transferring an acyl chain from a phospholipid (e.g. phosphatidylcholine) to reform cardiolipin.

Steps
1. Hydrogen Ion + Glycerone phosphate + NADPH => NADP + Glycerol 3-phosphate
2. (2E)-Hexadecenoyl-CoA + Glycerol 3-phosphate => Coenzyme A + 1-palmitoylglycerol 3-phosphate; catalyst: Glycerol-3-phosphate O-acyltransferase (GPT2, SCT1)
3. Palmityl-CoA + 1-palmitoylglycerol 3-phosphate => Coenzyme A + PA(14:1(9Z)/14:1(11Z)); catalyst: oleoyl-CoA: lysophosphatidate acyltransferase (LOA1, ALE1, TGL4, SLC1, TGL5)
4. Transport: PA(14:1(9Z)/14:1(11Z)) [Endoplasmic Reticulum] => PA(14:1(9Z)/14:1(11Z)) [Mitochondrial Outer Membrane]; transporter: ERMES COMPLEX (MMM1, MDM12, MDM10, MDM34)
5. Transport: PA(14:1(9Z)/14:1(11Z)) [Mitochondrial Outer Membrane] => PA(14:1(9Z)/14:1(11Z)) [Inner Membrane]; transporter: Ups1/Mdm35p heterodimer (UPS1, MDM35)
6. Cytidine triphosphate + Hydrogen Ion + PA(14:1(9Z)/14:1(11Z)) => CDP-DG(14:1(9Z)/14:1(11Z)) + Pyrophosphate; catalyst: Phosphatidate cytidylyltransferase (CDS1, TAM41); EC 2.7.7.41
7. CDP-DG(14:1(9Z)/14:1(11Z)) + Glycerol 3-phosphate => Cytidine monophosphate + PGP(16:0/16:0) + Hydrogen Ion; catalyst: CDP-diacylglycerol--glycerol-3-phosphate 3-phosphatidyltransferase (PGS1); EC 2.7.8.5
8. Water + PGP(16:0/16:0) => PG(16:0/16:0) + Phosphate; catalyst: Phosphatidylglycerophosphatase GEP4, mitochondrial (GEP4); EC 3.1.3.27
9. PG(16:0/16:0) + CDP-DG(14:1(11Z)/20:0) => Cytidine monophosphate + CL(14:1(9Z)/14:1(11Z)/14:1(11Z)/20:0) + Hydrogen Ion; catalyst: Cardiolipin synthase (CMP-forming) (CRD1); EC 2.7.8.41
10. CL(14:1(9Z)/14:1(11Z)/14:1(11Z)/20:0) => CL(14:1(9Z)/14:1(11Z)/14:1(11Z)/20:0) (the change is not specified)
11. CL(14:1(9Z)/14:1(11Z)/14:1(11Z)/20:0) => 1-MLCL(0:0/16:0/16:0/16:0); catalyst: lipase Cldp1 (CENPK1137D_3078)
12. 1-MLCL(0:0/16:0/16:0/16:0) => 2-MLCL(16:0/16:0/16:0/0:0)
13. 2-MLCL(16:0/16:0/16:0/0:0) => 2-MLCL(16:0/16:0/16:0/0:0) (the change is not specified)
14. 2-MLCL(16:0/16:0/16:0/0:0) => CL(14:1(9Z)/14:1(11Z)/14:1(11Z)/20:0); catalyst: transacylase Taz1p (CENPK1137D_1833)

Proteins
Glycerol-3-phosphate O-acyltransferase 2 (GPT2, P36148); Glycerol-3-phosphate O-acyltransferase 1 (SCT1, P32784); acyl-CoA:lyso-phospholipid acyltransferase (ALE1, Q08548); Probable 1-acyl-sn-glycerol-3-phosphate acyltransferase (SLC1, P33333); Lipase 4 (TGL4, P36165); Lysophosphatidic acid:oleoyl-CoA acyltransferase 1 (LOA1, Q06508); Lipase 5 (TGL5, Q12043); CDP-diacylglycerol--glycerol-3-phosphate 3-phosphatidyltransferase (PGS1, P25578); Phosphatidate cytidylyltransferase, mitochondrial (TAM41, P53230); Phosphatidylglycerophosphatase GEP4, mitochondrial (GEP4, P38812); Protein UPS1, mitochondrial (UPS1, Q05776); Mitochondrial distribution and morphology protein 34 (MDM34, P53083); Phosphatidate cytidylyltransferase (CDS1, P38221); Mitochondrial distribution and morphology protein 35 (MDM35, O60200); Maintenance of mitochondrial morphology protein 1 (MMM1, P41800); Mitochondrial distribution and morphology protein 10 (MDM10, P18409); Mitochondrial distribution and morphology protein 12 (MDM12, Q92328); Cardiolipin synthase (CMP-forming) (CRD1, Q07560); lipase Cldp1 (CENPK1137D_3078, N1P9W4); transacylase Taz1p (CENPK1137D_1833, N1NWI7)

Metabolites
(2E)-Hexadecenoyl-CoA; 1-MLCL(0:0/16:0/16:0/16:0); 1-palmitoylglycerol 3-phosphate; 2-MLCL(16:0/16:0/16:0/0:0); CDP-DG(14:1(11Z)/20:0); CDP-DG(14:1(9Z)/14:1(11Z)); CL(14:1(9Z)/14:1(11Z)/14:1(11Z)/20:0); Coenzyme A; Cytidine monophosphate; Cytidine triphosphate; Glycerol 3-phosphate; Glycerone phosphate; Hydrogen Ion; NADP; NADPH; PA(14:1(9Z)/14:1(11Z)); PG(16:0/16:0); PGP(16:0/16:0); Palmityl-CoA; Phosphate; Pyrophosphate; Water

References
PMID 8196651, PMID 7961476, PMID 15210723, PMID 7476212, PMID 8789261, PMID 9169874, PMID 11544256, PMID 8196765, PMID 24374639, PMID 7608137, PMID 1332308, PMID 8972579, PMID 8203164